Cationic antimicrobial peptide (CAMP) resistance - Pandoraea pnomenusa
KEGG pathway prb01503
Organism: Pandoraea pnomenusa (Prokaryotes > Bacteria > Betaproteobacteria > Pandoraea)
Genes are placed on KEGG's reference pathway by orthology. The organism may not use every step.
Class: Human Diseases > Drug resistance: antimicrobial

Interactions and regulation (reference wiring, genes placed by orthology):
Key: -> activation, -| inhibition, => induced expression, =| repressed expression, --- binding, -+- dissociation, ..> indirect effect, -/- lost interaction, ... state change.
X636_03465 [acrA]/X636_22510 [acrA] --- X636_03460 [acrB]/X636_13515 [acrB]/X636_22515 [acrB]
X636_21865 [lpxA] -> KDO2-lipid A

Genes:
X636_17520: hypothetical protein [K12973; EC 2.3.1.251]
X636_21550: UDP-4-amino-4-deoxy-L-arabinose-oxoglutarate aminotransferase [K10012; EC 2.4.2.53]
X636_21535: chitin deacetylase [K13014; EC 3.5.1.-]
X636_05335: N-acetylmuramoyl-L-alanine amidase [K01448; EC 3.5.1.28]
X636_03550: peptidase [K04771; EC 3.4.21.107]
X636_05995: serine peptidase [K04771; EC 3.4.21.107]
X636_12600: disulfide bond formation protein DsbA [K03673; EC 1.8.4.15]
X636_20045: peptidylprolyl isomerase [K03767; EC 5.2.1.8]
X636_03465: efflux transporter periplasmic adaptor subunit [K03585]
X636_22510: efflux transporter periplasmic adaptor subunit [K03585]
X636_03460: multidrug efflux RND transporter permease [K18138]
X636_13515: RND transporter [K18138]
X636_22515: RND transporter [K18138]
X636_21865: acyl-[acyl-carrier-protein]--UDP-N-acetylglucosamine O-acyltransferase [K00677; EC 2.3.1.129]
X636_09430: hypothetical protein [K14205; EC 2.3.2.3]
